modelKMX_Hemoglobin (edkerk/pcSecYeastSpecies): Reactions with no subsystem (part 77 of 106)
Organism: an organism or community that the file does not name
17128 reactions and 738 genes.

15206. r_KLMA_40046_peptide_translation
   955 ATP + 1910 H2O + 955 GTP + 32 Val-tRNA(Val) + 32 Ile-tRNA(Ile) + 35 Leu-tRNA(Leu) + 3 Trp-tRNA(Trp) + 15 Met-tRNA(Met) + 4 Cys-tRNA(Cys) + 15 His-tRNA(His) + 16 Tyr-tRNA(Tyr) + 35 Ala-tRNA(Ala) + 27 Asn-tRNA(Asn) + 16 Gln-tRNA(Gln) + 31 Gly-tRNA(Gly) + 27 Lys-tRNA(Lys) + 11 Phe-tRNA(Phe) + 29 Pro-tRNA(Pro) + 47 Ser-tRNA(Ser) + 22 Thr-tRNA(Thr) + 28 Asp-tRNA(Asp) + 23 s_0428 + 29 s_0748 -> 1910 H+ + 955 ADP + 1910 phosphate + 955 GDP + 32 tRNA(Val), cytoplasmic + 32 tRNA(Ile), cytoplasmic + 35 tRNA(Leu), cytoplasmic + 3 tRNA(Trp), cytoplasmic + 15 tRNA(Met), cytoplasmic + 4 tRNA(Cys), cytoplasmic + 15 tRNA(His), cytoplasmic + 16 tRNA(Tyr), cytoplasmic + 35 tRNA(Ala), cytoplasmic + 27 tRNA(Asn), cytoplasmic + 16 tRNA(Gln), cytoplasmic + 31 tRNA(Gly), cytoplasmic + 27 tRNA(Lys), cytoplasmic + 11 tRNA(Phe), cytoplasmic + 29 tRNA(Pro), cytoplasmic + 47 tRNA(Ser), cytoplasmic + 22 tRNA(Thr), cytoplasmic + 28 tRNA(Asp), cytoplasmic + KLMA 40046 peptide + 23 s_1583 + 29 s_1591  (cytoplasm)

15207. r_KLMA_40047_peptide_translation
   835 ATP + 1670 H2O + 835 GTP + 31 Val-tRNA(Val) + 24 Ile-tRNA(Ile) + 36 Leu-tRNA(Leu) + 4 Trp-tRNA(Trp) + 10 Met-tRNA(Met) + 12 Cys-tRNA(Cys) + 9 His-tRNA(His) + 12 Tyr-tRNA(Tyr) + 36 Ala-tRNA(Ala) + 24 Asn-tRNA(Asn) + 11 Gln-tRNA(Gln) + 33 Gly-tRNA(Gly) + 33 Lys-tRNA(Lys) + 13 Phe-tRNA(Phe) + 14 Pro-tRNA(Pro) + 35 Ser-tRNA(Ser) + 23 Thr-tRNA(Thr) + 23 Asp-tRNA(Asp) + 14 s_0428 + 20 s_0748 -> 1670 H+ + 835 ADP + 1670 phosphate + 835 GDP + 31 tRNA(Val), cytoplasmic + 24 tRNA(Ile), cytoplasmic + 36 tRNA(Leu), cytoplasmic + 4 tRNA(Trp), cytoplasmic + 10 tRNA(Met), cytoplasmic + 12 tRNA(Cys), cytoplasmic + 9 tRNA(His), cytoplasmic + 12 tRNA(Tyr), cytoplasmic + 36 tRNA(Ala), cytoplasmic + 24 tRNA(Asn), cytoplasmic + 11 tRNA(Gln), cytoplasmic + 33 tRNA(Gly), cytoplasmic + 33 tRNA(Lys), cytoplasmic + 13 tRNA(Phe), cytoplasmic + 14 tRNA(Pro), cytoplasmic + 35 tRNA(Ser), cytoplasmic + 23 tRNA(Thr), cytoplasmic + 23 tRNA(Asp), cytoplasmic + KLMA 40047 peptide + 14 s_1583 + 20 s_1591  (cytoplasm)

15208. r_KLMA_40053_peptide_translation
   1159 ATP + 2318 H2O + 1159 GTP + 34 Val-tRNA(Val) + 51 Ile-tRNA(Ile) + 67 Leu-tRNA(Leu) + 7 Trp-tRNA(Trp) + 11 Met-tRNA(Met) + 10 Cys-tRNA(Cys) + 11 His-tRNA(His) + 26 Tyr-tRNA(Tyr) + 26 Ala-tRNA(Ala) + 32 Asn-tRNA(Asn) + 25 Gln-tRNA(Gln) + 28 Gly-tRNA(Gly) + 23 Lys-tRNA(Lys) + 26 Phe-tRNA(Phe) + 28 Pro-tRNA(Pro) + 48 Ser-tRNA(Ser) + 33 Thr-tRNA(Thr) + 35 Asp-tRNA(Asp) + 28 s_0428 + 30 s_0748 -> 2318 H+ + 1159 ADP + 2318 phosphate + 1159 GDP + 34 tRNA(Val), cytoplasmic + 51 tRNA(Ile), cytoplasmic + 67 tRNA(Leu), cytoplasmic + 7 tRNA(Trp), cytoplasmic + 11 tRNA(Met), cytoplasmic + 10 tRNA(Cys), cytoplasmic + 11 tRNA(His), cytoplasmic + 26 tRNA(Tyr), cytoplasmic + 26 tRNA(Ala), cytoplasmic + 32 tRNA(Asn), cytoplasmic + 25 tRNA(Gln), cytoplasmic + 28 tRNA(Gly), cytoplasmic + 23 tRNA(Lys), cytoplasmic + 26 tRNA(Phe), cytoplasmic + 28 tRNA(Pro), cytoplasmic + 48 tRNA(Ser), cytoplasmic + 33 tRNA(Thr), cytoplasmic + 35 tRNA(Asp), cytoplasmic + KLMA 40053 peptide + 28 s_1583 + 30 s_1591  (cytoplasm)

15209. r_KLMA_40055_peptide_translation
   679 ATP + 1358 H2O + 679 GTP + 34 Val-tRNA(Val) + 22 Ile-tRNA(Ile) + 40 Leu-tRNA(Leu) + 2 Trp-tRNA(Trp) + 7 Met-tRNA(Met) + 2 Cys-tRNA(Cys) + 9 His-tRNA(His) + 8 Tyr-tRNA(Tyr) + 23 Ala-tRNA(Ala) + 8 Asn-tRNA(Asn) + 10 Gln-tRNA(Gln) + 28 Gly-tRNA(Gly) + 28 Lys-tRNA(Lys) + 12 Phe-tRNA(Phe) + 16 Pro-tRNA(Pro) + 27 Ser-tRNA(Ser) + 14 Thr-tRNA(Thr) + 19 Asp-tRNA(Asp) + 13 s_0428 + 17 s_0748 -> 1358 H+ + 679 ADP + 1358 phosphate + 679 GDP + 34 tRNA(Val), cytoplasmic + 22 tRNA(Ile), cytoplasmic + 40 tRNA(Leu), cytoplasmic + 2 tRNA(Trp), cytoplasmic + 7 tRNA(Met), cytoplasmic + 2 tRNA(Cys), cytoplasmic + 9 tRNA(His), cytoplasmic + 8 tRNA(Tyr), cytoplasmic + 23 tRNA(Ala), cytoplasmic + 8 tRNA(Asn), cytoplasmic + 10 tRNA(Gln), cytoplasmic + 28 tRNA(Gly), cytoplasmic + 28 tRNA(Lys), cytoplasmic + 12 tRNA(Phe), cytoplasmic + 16 tRNA(Pro), cytoplasmic + 27 tRNA(Ser), cytoplasmic + 14 tRNA(Thr), cytoplasmic + 19 tRNA(Asp), cytoplasmic + KLMA 40055 peptide + 13 s_1583 + 17 s_1591  (cytoplasm)

15210. r_KLMA_40070_peptide_translation
   969 ATP + 1938 H2O + 969 GTP + 43 Val-tRNA(Val) + 50 Ile-tRNA(Ile) + 59 Leu-tRNA(Leu) + 5 Trp-tRNA(Trp) + 12 Met-tRNA(Met) + 7 Cys-tRNA(Cys) + 7 His-tRNA(His) + 19 Tyr-tRNA(Tyr) + 40 Ala-tRNA(Ala) + 13 Asn-tRNA(Asn) + 11 Gln-tRNA(Gln) + 30 Gly-tRNA(Gly) + 25 Lys-tRNA(Lys) + 31 Phe-tRNA(Phe) + 18 Pro-tRNA(Pro) + 42 Ser-tRNA(Ser) + 28 Thr-tRNA(Thr) + 15 Asp-tRNA(Asp) + 9 s_0428 + 20 s_0748 -> 1938 H+ + 969 ADP + 1938 phosphate + 969 GDP + 43 tRNA(Val), cytoplasmic + 50 tRNA(Ile), cytoplasmic + 59 tRNA(Leu), cytoplasmic + 5 tRNA(Trp), cytoplasmic + 12 tRNA(Met), cytoplasmic + 7 tRNA(Cys), cytoplasmic + 7 tRNA(His), cytoplasmic + 19 tRNA(Tyr), cytoplasmic + 40 tRNA(Ala), cytoplasmic + 13 tRNA(Asn), cytoplasmic + 11 tRNA(Gln), cytoplasmic + 30 tRNA(Gly), cytoplasmic + 25 tRNA(Lys), cytoplasmic + 31 tRNA(Phe), cytoplasmic + 18 tRNA(Pro), cytoplasmic + 42 tRNA(Ser), cytoplasmic + 28 tRNA(Thr), cytoplasmic + 15 tRNA(Asp), cytoplasmic + KLMA 40070 peptide + 9 s_1583 + 20 s_1591  (cytoplasm)

15211. r_KLMA_40081_peptide_translation
   1183 ATP + 2366 H2O + 1183 GTP + 46 Val-tRNA(Val) + 33 Ile-tRNA(Ile) + 55 Leu-tRNA(Leu) + 6 Trp-tRNA(Trp) + 8 Met-tRNA(Met) + 6 Cys-tRNA(Cys) + 12 His-tRNA(His) + 19 Tyr-tRNA(Tyr) + 63 Ala-tRNA(Ala) + 25 Asn-tRNA(Asn) + 20 Gln-tRNA(Gln) + 34 Gly-tRNA(Gly) + 43 Lys-tRNA(Lys) + 22 Phe-tRNA(Phe) + 31 Pro-tRNA(Pro) + 41 Ser-tRNA(Ser) + 26 Thr-tRNA(Thr) + 38 Asp-tRNA(Asp) + 28 s_0428 + 35 s_0748 -> 2366 H+ + 1183 ADP + 2366 phosphate + 1183 GDP + 46 tRNA(Val), cytoplasmic + 33 tRNA(Ile), cytoplasmic + 55 tRNA(Leu), cytoplasmic + 6 tRNA(Trp), cytoplasmic + 8 tRNA(Met), cytoplasmic + 6 tRNA(Cys), cytoplasmic + 12 tRNA(His), cytoplasmic + 19 tRNA(Tyr), cytoplasmic + 63 tRNA(Ala), cytoplasmic + 25 tRNA(Asn), cytoplasmic + 20 tRNA(Gln), cytoplasmic + 34 tRNA(Gly), cytoplasmic + 43 tRNA(Lys), cytoplasmic + 22 tRNA(Phe), cytoplasmic + 31 tRNA(Pro), cytoplasmic + 41 tRNA(Ser), cytoplasmic + 26 tRNA(Thr), cytoplasmic + 38 tRNA(Asp), cytoplasmic + KLMA 40081 peptide + 28 s_1583 + 35 s_1591  (cytoplasm)

15212. r_KLMA_40083_peptide_translation
   943 ATP + 1886 H2O + 943 GTP + 31 Val-tRNA(Val) + 27 Ile-tRNA(Ile) + 45 Leu-tRNA(Leu) + 6 Trp-tRNA(Trp) + 10 Met-tRNA(Met) + 6 Cys-tRNA(Cys) + 16 His-tRNA(His) + 15 Tyr-tRNA(Tyr) + 41 Ala-tRNA(Ala) + 21 Asn-tRNA(Asn) + 16 Gln-tRNA(Gln) + 30 Gly-tRNA(Gly) + 29 Lys-tRNA(Lys) + 17 Phe-tRNA(Phe) + 28 Pro-tRNA(Pro) + 42 Ser-tRNA(Ser) + 21 Thr-tRNA(Thr) + 21 Asp-tRNA(Asp) + 21 s_0428 + 28 s_0748 -> 1886 H+ + 943 ADP + 1886 phosphate + 943 GDP + 31 tRNA(Val), cytoplasmic + 27 tRNA(Ile), cytoplasmic + 45 tRNA(Leu), cytoplasmic + 6 tRNA(Trp), cytoplasmic + 10 tRNA(Met), cytoplasmic + 6 tRNA(Cys), cytoplasmic + 16 tRNA(His), cytoplasmic + 15 tRNA(Tyr), cytoplasmic + 41 tRNA(Ala), cytoplasmic + 21 tRNA(Asn), cytoplasmic + 16 tRNA(Gln), cytoplasmic + 30 tRNA(Gly), cytoplasmic + 29 tRNA(Lys), cytoplasmic + 17 tRNA(Phe), cytoplasmic + 28 tRNA(Pro), cytoplasmic + 42 tRNA(Ser), cytoplasmic + 21 tRNA(Thr), cytoplasmic + 21 tRNA(Asp), cytoplasmic + KLMA 40083 peptide + 21 s_1583 + 28 s_1591  (cytoplasm)

15213. r_KLMA_40084_peptide_translation
   1141 ATP + 2282 H2O + 1141 GTP + 42 Val-tRNA(Val) + 41 Ile-tRNA(Ile) + 86 Leu-tRNA(Leu) + 11 Trp-tRNA(Trp) + 16 Met-tRNA(Met) + 11 Cys-tRNA(Cys) + 11 His-tRNA(His) + 16 Tyr-tRNA(Tyr) + 30 Ala-tRNA(Ala) + 15 Asn-tRNA(Asn) + 22 Gln-tRNA(Gln) + 45 Gly-tRNA(Gly) + 17 Lys-tRNA(Lys) + 33 Phe-tRNA(Phe) + 22 Pro-tRNA(Pro) + 66 Ser-tRNA(Ser) + 39 Thr-tRNA(Thr) + 18 Asp-tRNA(Asp) + 17 s_0428 + 12 s_0748 -> 2282 H+ + 1141 ADP + 2282 phosphate + 1141 GDP + 42 tRNA(Val), cytoplasmic + 41 tRNA(Ile), cytoplasmic + 86 tRNA(Leu), cytoplasmic + 11 tRNA(Trp), cytoplasmic + 16 tRNA(Met), cytoplasmic + 11 tRNA(Cys), cytoplasmic + 11 tRNA(His), cytoplasmic + 16 tRNA(Tyr), cytoplasmic + 30 tRNA(Ala), cytoplasmic + 15 tRNA(Asn), cytoplasmic + 22 tRNA(Gln), cytoplasmic + 45 tRNA(Gly), cytoplasmic + 17 tRNA(Lys), cytoplasmic + 33 tRNA(Phe), cytoplasmic + 22 tRNA(Pro), cytoplasmic + 66 tRNA(Ser), cytoplasmic + 39 tRNA(Thr), cytoplasmic + 18 tRNA(Asp), cytoplasmic + KLMA 40084 peptide + 17 s_1583 + 12 s_1591  (cytoplasm)

15214. r_KLMA_40087_peptide_translation
   1241 ATP + 2482 H2O + 1241 GTP + 54 Val-tRNA(Val) + 42 Ile-tRNA(Ile) + 65 Leu-tRNA(Leu) + 21 Trp-tRNA(Trp) + 14 Met-tRNA(Met) + 9 Cys-tRNA(Cys) + 8 His-tRNA(His) + 33 Tyr-tRNA(Tyr) + 60 Ala-tRNA(Ala) + 11 Asn-tRNA(Asn) + 24 Gln-tRNA(Gln) + 41 Gly-tRNA(Gly) + 28 Lys-tRNA(Lys) + 31 Phe-tRNA(Phe) + 25 Pro-tRNA(Pro) + 48 Ser-tRNA(Ser) + 40 Thr-tRNA(Thr) + 22 Asp-tRNA(Asp) + 23 s_0428 + 21 s_0748 -> 2482 H+ + 1241 ADP + 2482 phosphate + 1241 GDP + 54 tRNA(Val), cytoplasmic + 42 tRNA(Ile), cytoplasmic + 65 tRNA(Leu), cytoplasmic + 21 tRNA(Trp), cytoplasmic + 14 tRNA(Met), cytoplasmic + 9 tRNA(Cys), cytoplasmic + 8 tRNA(His), cytoplasmic + 33 tRNA(Tyr), cytoplasmic + 60 tRNA(Ala), cytoplasmic + 11 tRNA(Asn), cytoplasmic + 24 tRNA(Gln), cytoplasmic + 41 tRNA(Gly), cytoplasmic + 28 tRNA(Lys), cytoplasmic + 31 tRNA(Phe), cytoplasmic + 25 tRNA(Pro), cytoplasmic + 48 tRNA(Ser), cytoplasmic + 40 tRNA(Thr), cytoplasmic + 22 tRNA(Asp), cytoplasmic + KLMA 40087 peptide + 23 s_1583 + 21 s_1591  (cytoplasm)

15215. r_KLMA_40090_peptide_translation
   459 ATP + 918 H2O + 459 GTP + 15 Val-tRNA(Val) + 11 Ile-tRNA(Ile) + 21 Leu-tRNA(Leu) + 3 Trp-tRNA(Trp) + 8 Met-tRNA(Met) + 9 His-tRNA(His) + 5 Tyr-tRNA(Tyr) + 19 Ala-tRNA(Ala) + 11 Asn-tRNA(Asn) + 11 Gln-tRNA(Gln) + 19 Gly-tRNA(Gly) + 11 Lys-tRNA(Lys) + 17 Phe-tRNA(Phe) + 15 Pro-tRNA(Pro) + 16 Ser-tRNA(Ser) + 10 Thr-tRNA(Thr) + 11 Asp-tRNA(Asp) + 6 s_0428 + 11 s_0748 -> 918 H+ + 459 ADP + 918 phosphate + 459 GDP + 15 tRNA(Val), cytoplasmic + 11 tRNA(Ile), cytoplasmic + 21 tRNA(Leu), cytoplasmic + 3 tRNA(Trp), cytoplasmic + 8 tRNA(Met), cytoplasmic + 9 tRNA(His), cytoplasmic + 5 tRNA(Tyr), cytoplasmic + 19 tRNA(Ala), cytoplasmic + 11 tRNA(Asn), cytoplasmic + 11 tRNA(Gln), cytoplasmic + 19 tRNA(Gly), cytoplasmic + 11 tRNA(Lys), cytoplasmic + 17 tRNA(Phe), cytoplasmic + 15 tRNA(Pro), cytoplasmic + 16 tRNA(Ser), cytoplasmic + 10 tRNA(Thr), cytoplasmic + 11 tRNA(Asp), cytoplasmic + KLMA 40090 peptide + 6 s_1583 + 11 s_1591  (cytoplasm)

15216. r_KLMA_40096_peptide_translation
   1155 ATP + 2310 H2O + 1155 GTP + 38 Val-tRNA(Val) + 51 Ile-tRNA(Ile) + 53 Leu-tRNA(Leu) + 8 Trp-tRNA(Trp) + 15 Met-tRNA(Met) + 7 Cys-tRNA(Cys) + 10 His-tRNA(His) + 30 Tyr-tRNA(Tyr) + 50 Ala-tRNA(Ala) + 22 Asn-tRNA(Asn) + 14 Gln-tRNA(Gln) + 45 Gly-tRNA(Gly) + 17 Lys-tRNA(Lys) + 48 Phe-tRNA(Phe) + 37 Pro-tRNA(Pro) + 38 Ser-tRNA(Ser) + 33 Thr-tRNA(Thr) + 19 Asp-tRNA(Asp) + 20 s_0428 + 22 s_0748 -> 2310 H+ + 1155 ADP + 2310 phosphate + 1155 GDP + 38 tRNA(Val), cytoplasmic + 51 tRNA(Ile), cytoplasmic + 53 tRNA(Leu), cytoplasmic + 8 tRNA(Trp), cytoplasmic + 15 tRNA(Met), cytoplasmic + 7 tRNA(Cys), cytoplasmic + 10 tRNA(His), cytoplasmic + 30 tRNA(Tyr), cytoplasmic + 50 tRNA(Ala), cytoplasmic + 22 tRNA(Asn), cytoplasmic + 14 tRNA(Gln), cytoplasmic + 45 tRNA(Gly), cytoplasmic + 17 tRNA(Lys), cytoplasmic + 48 tRNA(Phe), cytoplasmic + 37 tRNA(Pro), cytoplasmic + 38 tRNA(Ser), cytoplasmic + 33 tRNA(Thr), cytoplasmic + 19 tRNA(Asp), cytoplasmic + KLMA 40096 peptide + 20 s_1583 + 22 s_1591  (cytoplasm)

15217. r_KLMA_40102_peptide_translation
   699 ATP + 1398 H2O + 699 GTP + 33 Val-tRNA(Val) + 24 Ile-tRNA(Ile) + 26 Leu-tRNA(Leu) + 5 Trp-tRNA(Trp) + 7 Met-tRNA(Met) + 8 Cys-tRNA(Cys) + 6 His-tRNA(His) + 13 Tyr-tRNA(Tyr) + 35 Ala-tRNA(Ala) + 13 Asn-tRNA(Asn) + 10 Gln-tRNA(Gln) + 37 Gly-tRNA(Gly) + 25 Lys-tRNA(Lys) + 8 Phe-tRNA(Phe) + 13 Pro-tRNA(Pro) + 22 Ser-tRNA(Ser) + 16 Thr-tRNA(Thr) + 20 Asp-tRNA(Asp) + 8 s_0428 + 20 s_0748 -> 1398 H+ + 699 ADP + 1398 phosphate + 699 GDP + 33 tRNA(Val), cytoplasmic + 24 tRNA(Ile), cytoplasmic + 26 tRNA(Leu), cytoplasmic + 5 tRNA(Trp), cytoplasmic + 7 tRNA(Met), cytoplasmic + 8 tRNA(Cys), cytoplasmic + 6 tRNA(His), cytoplasmic + 13 tRNA(Tyr), cytoplasmic + 35 tRNA(Ala), cytoplasmic + 13 tRNA(Asn), cytoplasmic + 10 tRNA(Gln), cytoplasmic + 37 tRNA(Gly), cytoplasmic + 25 tRNA(Lys), cytoplasmic + 8 tRNA(Phe), cytoplasmic + 13 tRNA(Pro), cytoplasmic + 22 tRNA(Ser), cytoplasmic + 16 tRNA(Thr), cytoplasmic + 20 tRNA(Asp), cytoplasmic + KLMA 40102 peptide + 8 s_1583 + 20 s_1591  (cytoplasm)

15218. r_KLMA_40103_peptide_translation
   1793 ATP + 3586 H2O + 1793 GTP + 69 Val-tRNA(Val) + 55 Ile-tRNA(Ile) + 79 Leu-tRNA(Leu) + 23 Trp-tRNA(Trp) + 18 Met-tRNA(Met) + 15 Cys-tRNA(Cys) + 27 His-tRNA(His) + 47 Tyr-tRNA(Tyr) + 46 Ala-tRNA(Ala) + 52 Asn-tRNA(Asn) + 25 Gln-tRNA(Gln) + 48 Gly-tRNA(Gly) + 56 Lys-tRNA(Lys) + 63 Phe-tRNA(Phe) + 30 Pro-tRNA(Pro) + 78 Ser-tRNA(Ser) + 55 Thr-tRNA(Thr) + 47 Asp-tRNA(Asp) + 30 s_0428 + 33 s_0748 -> 3586 H+ + 1793 ADP + 3586 phosphate + 1793 GDP + 69 tRNA(Val), cytoplasmic + 55 tRNA(Ile), cytoplasmic + 79 tRNA(Leu), cytoplasmic + 23 tRNA(Trp), cytoplasmic + 18 tRNA(Met), cytoplasmic + 15 tRNA(Cys), cytoplasmic + 27 tRNA(His), cytoplasmic + 47 tRNA(Tyr), cytoplasmic + 46 tRNA(Ala), cytoplasmic + 52 tRNA(Asn), cytoplasmic + 25 tRNA(Gln), cytoplasmic + 48 tRNA(Gly), cytoplasmic + 56 tRNA(Lys), cytoplasmic + 63 tRNA(Phe), cytoplasmic + 30 tRNA(Pro), cytoplasmic + 78 tRNA(Ser), cytoplasmic + 55 tRNA(Thr), cytoplasmic + 47 tRNA(Asp), cytoplasmic + KLMA 40103 peptide + 30 s_1583 + 33 s_1591  (cytoplasm)

15219. r_KLMA_40105_peptide_translation
   981 ATP + 1962 H2O + 981 GTP + 39 Val-tRNA(Val) + 22 Ile-tRNA(Ile) + 27 Leu-tRNA(Leu) + 18 Trp-tRNA(Trp) + 9 Met-tRNA(Met) + 4 Cys-tRNA(Cys) + 10 His-tRNA(His) + 21 Tyr-tRNA(Tyr) + 27 Ala-tRNA(Ala) + 31 Asn-tRNA(Asn) + 29 Gln-tRNA(Gln) + 39 Gly-tRNA(Gly) + 31 Lys-tRNA(Lys) + 26 Phe-tRNA(Phe) + 17 Pro-tRNA(Pro) + 46 Ser-tRNA(Ser) + 22 Thr-tRNA(Thr) + 40 Asp-tRNA(Asp) + 15 s_0428 + 17 s_0748 -> 1962 H+ + 981 ADP + 1962 phosphate + 981 GDP + 39 tRNA(Val), cytoplasmic + 22 tRNA(Ile), cytoplasmic + 27 tRNA(Leu), cytoplasmic + 18 tRNA(Trp), cytoplasmic + 9 tRNA(Met), cytoplasmic + 4 tRNA(Cys), cytoplasmic + 10 tRNA(His), cytoplasmic + 21 tRNA(Tyr), cytoplasmic + 27 tRNA(Ala), cytoplasmic + 31 tRNA(Asn), cytoplasmic + 29 tRNA(Gln), cytoplasmic + 39 tRNA(Gly), cytoplasmic + 31 tRNA(Lys), cytoplasmic + 26 tRNA(Phe), cytoplasmic + 17 tRNA(Pro), cytoplasmic + 46 tRNA(Ser), cytoplasmic + 22 tRNA(Thr), cytoplasmic + 40 tRNA(Asp), cytoplasmic + KLMA 40105 peptide + 15 s_1583 + 17 s_1591  (cytoplasm)

15220. r_KLMA_40107_peptide_translation
   747 ATP + 1494 H2O + 747 GTP + 21 Val-tRNA(Val) + 30 Ile-tRNA(Ile) + 35 Leu-tRNA(Leu) + 3 Trp-tRNA(Trp) + 8 Met-tRNA(Met) + 7 Cys-tRNA(Cys) + 6 His-tRNA(His) + 9 Tyr-tRNA(Tyr) + 26 Ala-tRNA(Ala) + 15 Asn-tRNA(Asn) + 15 Gln-tRNA(Gln) + 33 Gly-tRNA(Gly) + 25 Lys-tRNA(Lys) + 10 Phe-tRNA(Phe) + 15 Pro-tRNA(Pro) + 22 Ser-tRNA(Ser) + 18 Thr-tRNA(Thr) + 31 Asp-tRNA(Asp) + 23 s_0428 + 21 s_0748 -> 1494 H+ + 747 ADP + 1494 phosphate + 747 GDP + 21 tRNA(Val), cytoplasmic + 30 tRNA(Ile), cytoplasmic + 35 tRNA(Leu), cytoplasmic + 3 tRNA(Trp), cytoplasmic + 8 tRNA(Met), cytoplasmic + 7 tRNA(Cys), cytoplasmic + 6 tRNA(His), cytoplasmic + 9 tRNA(Tyr), cytoplasmic + 26 tRNA(Ala), cytoplasmic + 15 tRNA(Asn), cytoplasmic + 15 tRNA(Gln), cytoplasmic + 33 tRNA(Gly), cytoplasmic + 25 tRNA(Lys), cytoplasmic + 10 tRNA(Phe), cytoplasmic + 15 tRNA(Pro), cytoplasmic + 22 tRNA(Ser), cytoplasmic + 18 tRNA(Thr), cytoplasmic + 31 tRNA(Asp), cytoplasmic + KLMA 40107 peptide + 23 s_1583 + 21 s_1591  (cytoplasm)

15221. r_KLMA_40110_peptide_translation
   1007 ATP + 2014 H2O + 1007 GTP + 37 Val-tRNA(Val) + 23 Ile-tRNA(Ile) + 48 Leu-tRNA(Leu) + 3 Trp-tRNA(Trp) + 12 Met-tRNA(Met) + 5 Cys-tRNA(Cys) + 11 His-tRNA(His) + 16 Tyr-tRNA(Tyr) + 48 Ala-tRNA(Ala) + 24 Asn-tRNA(Asn) + 25 Gln-tRNA(Gln) + 24 Gly-tRNA(Gly) + 38 Lys-tRNA(Lys) + 23 Phe-tRNA(Phe) + 25 Pro-tRNA(Pro) + 37 Ser-tRNA(Ser) + 28 Thr-tRNA(Thr) + 27 Asp-tRNA(Asp) + 18 s_0428 + 31 s_0748 -> 2014 H+ + 1007 ADP + 2014 phosphate + 1007 GDP + 37 tRNA(Val), cytoplasmic + 23 tRNA(Ile), cytoplasmic + 48 tRNA(Leu), cytoplasmic + 3 tRNA(Trp), cytoplasmic + 12 tRNA(Met), cytoplasmic + 5 tRNA(Cys), cytoplasmic + 11 tRNA(His), cytoplasmic + 16 tRNA(Tyr), cytoplasmic + 48 tRNA(Ala), cytoplasmic + 24 tRNA(Asn), cytoplasmic + 25 tRNA(Gln), cytoplasmic + 24 tRNA(Gly), cytoplasmic + 38 tRNA(Lys), cytoplasmic + 23 tRNA(Phe), cytoplasmic + 25 tRNA(Pro), cytoplasmic + 37 tRNA(Ser), cytoplasmic + 28 tRNA(Thr), cytoplasmic + 27 tRNA(Asp), cytoplasmic + KLMA 40110 peptide + 18 s_1583 + 31 s_1591  (cytoplasm)

15222. r_KLMA_40111_peptide_translation
   771 ATP + 1542 H2O + 771 GTP + 24 Val-tRNA(Val) + 28 Ile-tRNA(Ile) + 39 Leu-tRNA(Leu) + 8 Trp-tRNA(Trp) + 8 Met-tRNA(Met) + 2 Cys-tRNA(Cys) + 22 His-tRNA(His) + 26 Tyr-tRNA(Tyr) + 21 Ala-tRNA(Ala) + 17 Asn-tRNA(Asn) + 8 Gln-tRNA(Gln) + 14 Gly-tRNA(Gly) + 27 Lys-tRNA(Lys) + 29 Phe-tRNA(Phe) + 18 Pro-tRNA(Pro) + 24 Ser-tRNA(Ser) + 23 Thr-tRNA(Thr) + 16 Asp-tRNA(Asp) + 11 s_0428 + 20 s_0748 -> 1542 H+ + 771 ADP + 1542 phosphate + 771 GDP + 24 tRNA(Val), cytoplasmic + 28 tRNA(Ile), cytoplasmic + 39 tRNA(Leu), cytoplasmic + 8 tRNA(Trp), cytoplasmic + 8 tRNA(Met), cytoplasmic + 2 tRNA(Cys), cytoplasmic + 22 tRNA(His), cytoplasmic + 26 tRNA(Tyr), cytoplasmic + 21 tRNA(Ala), cytoplasmic + 17 tRNA(Asn), cytoplasmic + 8 tRNA(Gln), cytoplasmic + 14 tRNA(Gly), cytoplasmic + 27 tRNA(Lys), cytoplasmic + 29 tRNA(Phe), cytoplasmic + 18 tRNA(Pro), cytoplasmic + 24 tRNA(Ser), cytoplasmic + 23 tRNA(Thr), cytoplasmic + 16 tRNA(Asp), cytoplasmic + KLMA 40111 peptide + 11 s_1583 + 20 s_1591  (cytoplasm)

15223. r_KLMA_40115_peptide_translation
   649 ATP + 1298 H2O + 649 GTP + 18 Val-tRNA(Val) + 14 Ile-tRNA(Ile) + 28 Leu-tRNA(Leu) + 7 Trp-tRNA(Trp) + 11 Met-tRNA(Met) + 3 Cys-tRNA(Cys) + 12 His-tRNA(His) + 11 Tyr-tRNA(Tyr) + 14 Ala-tRNA(Ala) + 12 Asn-tRNA(Asn) + 10 Gln-tRNA(Gln) + 25 Gly-tRNA(Gly) + 18 Lys-tRNA(Lys) + 15 Phe-tRNA(Phe) + 20 Pro-tRNA(Pro) + 14 Ser-tRNA(Ser) + 23 Thr-tRNA(Thr) + 24 Asp-tRNA(Asp) + 21 s_0428 + 24 s_0748 -> 1298 H+ + 649 ADP + 1298 phosphate + 649 GDP + 18 tRNA(Val), cytoplasmic + 14 tRNA(Ile), cytoplasmic + 28 tRNA(Leu), cytoplasmic + 7 tRNA(Trp), cytoplasmic + 11 tRNA(Met), cytoplasmic + 3 tRNA(Cys), cytoplasmic + 12 tRNA(His), cytoplasmic + 11 tRNA(Tyr), cytoplasmic + 14 tRNA(Ala), cytoplasmic + 12 tRNA(Asn), cytoplasmic + 10 tRNA(Gln), cytoplasmic + 25 tRNA(Gly), cytoplasmic + 18 tRNA(Lys), cytoplasmic + 15 tRNA(Phe), cytoplasmic + 20 tRNA(Pro), cytoplasmic + 14 tRNA(Ser), cytoplasmic + 23 tRNA(Thr), cytoplasmic + 24 tRNA(Asp), cytoplasmic + KLMA 40115 peptide + 21 s_1583 + 24 s_1591  (cytoplasm)

15224. r_KLMA_40122_peptide_translation
   1303 ATP + 2606 H2O + 1303 GTP + 37 Val-tRNA(Val) + 37 Ile-tRNA(Ile) + 55 Leu-tRNA(Leu) + 2 Trp-tRNA(Trp) + 25 Met-tRNA(Met) + 8 Cys-tRNA(Cys) + 17 His-tRNA(His) + 20 Tyr-tRNA(Tyr) + 39 Ala-tRNA(Ala) + 27 Asn-tRNA(Asn) + 24 Gln-tRNA(Gln) + 34 Gly-tRNA(Gly) + 54 Lys-tRNA(Lys) + 34 Phe-tRNA(Phe) + 36 Pro-tRNA(Pro) + 30 Ser-tRNA(Ser) + 36 Thr-tRNA(Thr) + 39 Asp-tRNA(Asp) + 37 s_0428 + 60 s_0748 -> 2606 H+ + 1303 ADP + 2606 phosphate + 1303 GDP + 37 tRNA(Val), cytoplasmic + 37 tRNA(Ile), cytoplasmic + 55 tRNA(Leu), cytoplasmic + 2 tRNA(Trp), cytoplasmic + 25 tRNA(Met), cytoplasmic + 8 tRNA(Cys), cytoplasmic + 17 tRNA(His), cytoplasmic + 20 tRNA(Tyr), cytoplasmic + 39 tRNA(Ala), cytoplasmic + 27 tRNA(Asn), cytoplasmic + 24 tRNA(Gln), cytoplasmic + 34 tRNA(Gly), cytoplasmic + 54 tRNA(Lys), cytoplasmic + 34 tRNA(Phe), cytoplasmic + 36 tRNA(Pro), cytoplasmic + 30 tRNA(Ser), cytoplasmic + 36 tRNA(Thr), cytoplasmic + 39 tRNA(Asp), cytoplasmic + KLMA 40122 peptide + 37 s_1583 + 60 s_1591  (cytoplasm)

15225. r_KLMA_40123_peptide_translation
   1243 ATP + 2486 H2O + 1243 GTP + 47 Val-tRNA(Val) + 52 Ile-tRNA(Ile) + 62 Leu-tRNA(Leu) + 12 Trp-tRNA(Trp) + 13 Met-tRNA(Met) + 9 Cys-tRNA(Cys) + 12 His-tRNA(His) + 30 Tyr-tRNA(Tyr) + 48 Ala-tRNA(Ala) + 25 Asn-tRNA(Asn) + 14 Gln-tRNA(Gln) + 53 Gly-tRNA(Gly) + 32 Lys-tRNA(Lys) + 37 Phe-tRNA(Phe) + 23 Pro-tRNA(Pro) + 43 Ser-tRNA(Ser) + 27 Thr-tRNA(Thr) + 27 Asp-tRNA(Asp) + 25 s_0428 + 30 s_0748 -> 2486 H+ + 1243 ADP + 2486 phosphate + 1243 GDP + 47 tRNA(Val), cytoplasmic + 52 tRNA(Ile), cytoplasmic + 62 tRNA(Leu), cytoplasmic + 12 tRNA(Trp), cytoplasmic + 13 tRNA(Met), cytoplasmic + 9 tRNA(Cys), cytoplasmic + 12 tRNA(His), cytoplasmic + 30 tRNA(Tyr), cytoplasmic + 48 tRNA(Ala), cytoplasmic + 25 tRNA(Asn), cytoplasmic + 14 tRNA(Gln), cytoplasmic + 53 tRNA(Gly), cytoplasmic + 32 tRNA(Lys), cytoplasmic + 37 tRNA(Phe), cytoplasmic + 23 tRNA(Pro), cytoplasmic + 43 tRNA(Ser), cytoplasmic + 27 tRNA(Thr), cytoplasmic + 27 tRNA(Asp), cytoplasmic + KLMA 40123 peptide + 25 s_1583 + 30 s_1591  (cytoplasm)

15226. r_KLMA_40124_peptide_translation
   709 ATP + 1418 H2O + 709 GTP + 20 Val-tRNA(Val) + 18 Ile-tRNA(Ile) + 25 Leu-tRNA(Leu) + 4 Trp-tRNA(Trp) + 10 Met-tRNA(Met) + 7 Cys-tRNA(Cys) + 11 His-tRNA(His) + 10 Tyr-tRNA(Tyr) + 16 Ala-tRNA(Ala) + 20 Asn-tRNA(Asn) + 17 Gln-tRNA(Gln) + 19 Gly-tRNA(Gly) + 22 Lys-tRNA(Lys) + 16 Phe-tRNA(Phe) + 14 Pro-tRNA(Pro) + 24 Ser-tRNA(Ser) + 28 Thr-tRNA(Thr) + 20 Asp-tRNA(Asp) + 26 s_0428 + 27 s_0748 -> 1418 H+ + 709 ADP + 1418 phosphate + 709 GDP + 20 tRNA(Val), cytoplasmic + 18 tRNA(Ile), cytoplasmic + 25 tRNA(Leu), cytoplasmic + 4 tRNA(Trp), cytoplasmic + 10 tRNA(Met), cytoplasmic + 7 tRNA(Cys), cytoplasmic + 11 tRNA(His), cytoplasmic + 10 tRNA(Tyr), cytoplasmic + 16 tRNA(Ala), cytoplasmic + 20 tRNA(Asn), cytoplasmic + 17 tRNA(Gln), cytoplasmic + 19 tRNA(Gly), cytoplasmic + 22 tRNA(Lys), cytoplasmic + 16 tRNA(Phe), cytoplasmic + 14 tRNA(Pro), cytoplasmic + 24 tRNA(Ser), cytoplasmic + 28 tRNA(Thr), cytoplasmic + 20 tRNA(Asp), cytoplasmic + KLMA 40124 peptide + 26 s_1583 + 27 s_1591  (cytoplasm)

15227. r_KLMA_40125_peptide_translation
   499 ATP + 998 H2O + 499 GTP + 26 Val-tRNA(Val) + 17 Ile-tRNA(Ile) + 17 Leu-tRNA(Leu) + 3 Trp-tRNA(Trp) + 3 Met-tRNA(Met) + Cys-tRNA(Cys) + 5 His-tRNA(His) + 5 Tyr-tRNA(Tyr) + 28 Ala-tRNA(Ala) + 12 Asn-tRNA(Asn) + 9 Gln-tRNA(Gln) + 18 Gly-tRNA(Gly) + 21 Lys-tRNA(Lys) + 11 Phe-tRNA(Phe) + 5 Pro-tRNA(Pro) + 15 Ser-tRNA(Ser) + 13 Thr-tRNA(Thr) + 15 Asp-tRNA(Asp) + 8 s_0428 + 17 s_0748 -> 998 H+ + 499 ADP + 998 phosphate + 499 GDP + 26 tRNA(Val), cytoplasmic + 17 tRNA(Ile), cytoplasmic + 17 tRNA(Leu), cytoplasmic + 3 tRNA(Trp), cytoplasmic + 3 tRNA(Met), cytoplasmic + tRNA(Cys), cytoplasmic + 5 tRNA(His), cytoplasmic + 5 tRNA(Tyr), cytoplasmic + 28 tRNA(Ala), cytoplasmic + 12 tRNA(Asn), cytoplasmic + 9 tRNA(Gln), cytoplasmic + 18 tRNA(Gly), cytoplasmic + 21 tRNA(Lys), cytoplasmic + 11 tRNA(Phe), cytoplasmic + 5 tRNA(Pro), cytoplasmic + 15 tRNA(Ser), cytoplasmic + 13 tRNA(Thr), cytoplasmic + 15 tRNA(Asp), cytoplasmic + KLMA 40125 peptide + 8 s_1583 + 17 s_1591  (cytoplasm)

15228. r_KLMA_40126_peptide_translation
   461 ATP + 922 H2O + 461 GTP + 17 Val-tRNA(Val) + 22 Ile-tRNA(Ile) + 32 Leu-tRNA(Leu) + 5 Trp-tRNA(Trp) + 5 Met-tRNA(Met) + 5 Cys-tRNA(Cys) + 7 His-tRNA(His) + 10 Tyr-tRNA(Tyr) + 15 Ala-tRNA(Ala) + 4 Asn-tRNA(Asn) + 5 Gln-tRNA(Gln) + 14 Gly-tRNA(Gly) + 17 Lys-tRNA(Lys) + 8 Phe-tRNA(Phe) + 8 Pro-tRNA(Pro) + 17 Ser-tRNA(Ser) + 14 Thr-tRNA(Thr) + 10 Asp-tRNA(Asp) + 8 s_0428 + 7 s_0748 -> 922 H+ + 461 ADP + 922 phosphate + 461 GDP + 17 tRNA(Val), cytoplasmic + 22 tRNA(Ile), cytoplasmic + 32 tRNA(Leu), cytoplasmic + 5 tRNA(Trp), cytoplasmic + 5 tRNA(Met), cytoplasmic + 5 tRNA(Cys), cytoplasmic + 7 tRNA(His), cytoplasmic + 10 tRNA(Tyr), cytoplasmic + 15 tRNA(Ala), cytoplasmic + 4 tRNA(Asn), cytoplasmic + 5 tRNA(Gln), cytoplasmic + 14 tRNA(Gly), cytoplasmic + 17 tRNA(Lys), cytoplasmic + 8 tRNA(Phe), cytoplasmic + 8 tRNA(Pro), cytoplasmic + 17 tRNA(Ser), cytoplasmic + 14 tRNA(Thr), cytoplasmic + 10 tRNA(Asp), cytoplasmic + KLMA 40126 peptide + 8 s_1583 + 7 s_1591  (cytoplasm)

15229. r_KLMA_40133_peptide_translation
   1561 ATP + 3122 H2O + 1561 GTP + 51 Val-tRNA(Val) + 40 Ile-tRNA(Ile) + 64 Leu-tRNA(Leu) + 9 Trp-tRNA(Trp) + 23 Met-tRNA(Met) + 18 Cys-tRNA(Cys) + 17 His-tRNA(His) + 19 Tyr-tRNA(Tyr) + 72 Ala-tRNA(Ala) + 27 Asn-tRNA(Asn) + 29 Gln-tRNA(Gln) + 65 Gly-tRNA(Gly) + 39 Lys-tRNA(Lys) + 25 Phe-tRNA(Phe) + 29 Pro-tRNA(Pro) + 75 Ser-tRNA(Ser) + 43 Thr-tRNA(Thr) + 63 Asp-tRNA(Asp) + 37 s_0428 + 35 s_0748 -> 3122 H+ + 1561 ADP + 3122 phosphate + 1561 GDP + 51 tRNA(Val), cytoplasmic + 40 tRNA(Ile), cytoplasmic + 64 tRNA(Leu), cytoplasmic + 9 tRNA(Trp), cytoplasmic + 23 tRNA(Met), cytoplasmic + 18 tRNA(Cys), cytoplasmic + 17 tRNA(His), cytoplasmic + 19 tRNA(Tyr), cytoplasmic + 72 tRNA(Ala), cytoplasmic + 27 tRNA(Asn), cytoplasmic + 29 tRNA(Gln), cytoplasmic + 65 tRNA(Gly), cytoplasmic + 39 tRNA(Lys), cytoplasmic + 25 tRNA(Phe), cytoplasmic + 29 tRNA(Pro), cytoplasmic + 75 tRNA(Ser), cytoplasmic + 43 tRNA(Thr), cytoplasmic + 63 tRNA(Asp), cytoplasmic + KLMA 40133 peptide + 37 s_1583 + 35 s_1591  (cytoplasm)

15230. r_KLMA_40139_peptide_translation
   1087 ATP + 2174 H2O + 1087 GTP + 35 Val-tRNA(Val) + 34 Ile-tRNA(Ile) + 56 Leu-tRNA(Leu) + 3 Trp-tRNA(Trp) + 10 Met-tRNA(Met) + 8 Cys-tRNA(Cys) + 11 His-tRNA(His) + 22 Tyr-tRNA(Tyr) + 39 Ala-tRNA(Ala) + 20 Asn-tRNA(Asn) + 27 Gln-tRNA(Gln) + 34 Gly-tRNA(Gly) + 37 Lys-tRNA(Lys) + 19 Phe-tRNA(Phe) + 33 Pro-tRNA(Pro) + 44 Ser-tRNA(Ser) + 25 Thr-tRNA(Thr) + 22 Asp-tRNA(Asp) + 22 s_0428 + 42 s_0748 -> 2174 H+ + 1087 ADP + 2174 phosphate + 1087 GDP + 35 tRNA(Val), cytoplasmic + 34 tRNA(Ile), cytoplasmic + 56 tRNA(Leu), cytoplasmic + 3 tRNA(Trp), cytoplasmic + 10 tRNA(Met), cytoplasmic + 8 tRNA(Cys), cytoplasmic + 11 tRNA(His), cytoplasmic + 22 tRNA(Tyr), cytoplasmic + 39 tRNA(Ala), cytoplasmic + 20 tRNA(Asn), cytoplasmic + 27 tRNA(Gln), cytoplasmic + 34 tRNA(Gly), cytoplasmic + 37 tRNA(Lys), cytoplasmic + 19 tRNA(Phe), cytoplasmic + 33 tRNA(Pro), cytoplasmic + 44 tRNA(Ser), cytoplasmic + 25 tRNA(Thr), cytoplasmic + 22 tRNA(Asp), cytoplasmic + KLMA 40139 peptide + 22 s_1583 + 42 s_1591  (cytoplasm)

15231. r_KLMA_40147_peptide_translation
   1833 ATP + 3666 H2O + 1833 GTP + 84 Val-tRNA(Val) + 65 Ile-tRNA(Ile) + 91 Leu-tRNA(Leu) + 13 Trp-tRNA(Trp) + 14 Met-tRNA(Met) + 12 Cys-tRNA(Cys) + 27 His-tRNA(His) + 43 Tyr-tRNA(Tyr) + 60 Ala-tRNA(Ala) + 44 Asn-tRNA(Asn) + 25 Gln-tRNA(Gln) + 56 Gly-tRNA(Gly) + 56 Lys-tRNA(Lys) + 37 Phe-tRNA(Phe) + 45 Pro-tRNA(Pro) + 75 Ser-tRNA(Ser) + 49 Thr-tRNA(Thr) + 52 Asp-tRNA(Asp) + 30 s_0428 + 38 s_0748 -> 3666 H+ + 1833 ADP + 3666 phosphate + 1833 GDP + 84 tRNA(Val), cytoplasmic + 65 tRNA(Ile), cytoplasmic + 91 tRNA(Leu), cytoplasmic + 13 tRNA(Trp), cytoplasmic + 14 tRNA(Met), cytoplasmic + 12 tRNA(Cys), cytoplasmic + 27 tRNA(His), cytoplasmic + 43 tRNA(Tyr), cytoplasmic + 60 tRNA(Ala), cytoplasmic + 44 tRNA(Asn), cytoplasmic + 25 tRNA(Gln), cytoplasmic + 56 tRNA(Gly), cytoplasmic + 56 tRNA(Lys), cytoplasmic + 37 tRNA(Phe), cytoplasmic + 45 tRNA(Pro), cytoplasmic + 75 tRNA(Ser), cytoplasmic + 49 tRNA(Thr), cytoplasmic + 52 tRNA(Asp), cytoplasmic + KLMA 40147 peptide + 30 s_1583 + 38 s_1591  (cytoplasm)

15232. r_KLMA_40148_peptide_translation
   813 ATP + 1626 H2O + 813 GTP + 27 Val-tRNA(Val) + 26 Ile-tRNA(Ile) + 41 Leu-tRNA(Leu) + 5 Trp-tRNA(Trp) + 13 Met-tRNA(Met) + 8 Cys-tRNA(Cys) + 10 His-tRNA(His) + 17 Tyr-tRNA(Tyr) + 33 Ala-tRNA(Ala) + 6 Asn-tRNA(Asn) + 18 Gln-tRNA(Gln) + 31 Gly-tRNA(Gly) + 23 Lys-tRNA(Lys) + 6 Phe-tRNA(Phe) + 16 Pro-tRNA(Pro) + 26 Ser-tRNA(Ser) + 13 Thr-tRNA(Thr) + 18 Asp-tRNA(Asp) + 33 s_0428 + 36 s_0748 -> 1626 H+ + 813 ADP + 1626 phosphate + 813 GDP + 27 tRNA(Val), cytoplasmic + 26 tRNA(Ile), cytoplasmic + 41 tRNA(Leu), cytoplasmic + 5 tRNA(Trp), cytoplasmic + 13 tRNA(Met), cytoplasmic + 8 tRNA(Cys), cytoplasmic + 10 tRNA(His), cytoplasmic + 17 tRNA(Tyr), cytoplasmic + 33 tRNA(Ala), cytoplasmic + 6 tRNA(Asn), cytoplasmic + 18 tRNA(Gln), cytoplasmic + 31 tRNA(Gly), cytoplasmic + 23 tRNA(Lys), cytoplasmic + 6 tRNA(Phe), cytoplasmic + 16 tRNA(Pro), cytoplasmic + 26 tRNA(Ser), cytoplasmic + 13 tRNA(Thr), cytoplasmic + 18 tRNA(Asp), cytoplasmic + KLMA 40148 peptide + 33 s_1583 + 36 s_1591  (cytoplasm)

15233. r_KLMA_40152_peptide_translation
   467 ATP + 934 H2O + 467 GTP + 17 Val-tRNA(Val) + 20 Ile-tRNA(Ile) + 22 Leu-tRNA(Leu) + 4 Trp-tRNA(Trp) + 9 Met-tRNA(Met) + 2 Cys-tRNA(Cys) + 4 His-tRNA(His) + 8 Tyr-tRNA(Tyr) + 7 Ala-tRNA(Ala) + 20 Asn-tRNA(Asn) + 8 Gln-tRNA(Gln) + 10 Gly-tRNA(Gly) + 21 Lys-tRNA(Lys) + 12 Phe-tRNA(Phe) + 3 Pro-tRNA(Pro) + 14 Ser-tRNA(Ser) + 10 Thr-tRNA(Thr) + 17 Asp-tRNA(Asp) + 9 s_0428 + 16 s_0748 -> 934 H+ + 467 ADP + 934 phosphate + 467 GDP + 17 tRNA(Val), cytoplasmic + 20 tRNA(Ile), cytoplasmic + 22 tRNA(Leu), cytoplasmic + 4 tRNA(Trp), cytoplasmic + 9 tRNA(Met), cytoplasmic + 2 tRNA(Cys), cytoplasmic + 4 tRNA(His), cytoplasmic + 8 tRNA(Tyr), cytoplasmic + 7 tRNA(Ala), cytoplasmic + 20 tRNA(Asn), cytoplasmic + 8 tRNA(Gln), cytoplasmic + 10 tRNA(Gly), cytoplasmic + 21 tRNA(Lys), cytoplasmic + 12 tRNA(Phe), cytoplasmic + 3 tRNA(Pro), cytoplasmic + 14 tRNA(Ser), cytoplasmic + 10 tRNA(Thr), cytoplasmic + 17 tRNA(Asp), cytoplasmic + KLMA 40152 peptide + 9 s_1583 + 16 s_1591  (cytoplasm)

15234. r_KLMA_40153_peptide_translation
   1011 ATP + 2022 H2O + 1011 GTP + 41 Val-tRNA(Val) + 25 Ile-tRNA(Ile) + 44 Leu-tRNA(Leu) + 8 Trp-tRNA(Trp) + 3 Met-tRNA(Met) + 5 Cys-tRNA(Cys) + 11 His-tRNA(His) + 20 Tyr-tRNA(Tyr) + 25 Ala-tRNA(Ala) + 23 Asn-tRNA(Asn) + 18 Gln-tRNA(Gln) + 36 Gly-tRNA(Gly) + 41 Lys-tRNA(Lys) + 25 Phe-tRNA(Phe) + 37 Pro-tRNA(Pro) + 39 Ser-tRNA(Ser) + 23 Thr-tRNA(Thr) + 25 Asp-tRNA(Asp) + 22 s_0428 + 34 s_0748 -> 2022 H+ + 1011 ADP + 2022 phosphate + 1011 GDP + 41 tRNA(Val), cytoplasmic + 25 tRNA(Ile), cytoplasmic + 44 tRNA(Leu), cytoplasmic + 8 tRNA(Trp), cytoplasmic + 3 tRNA(Met), cytoplasmic + 5 tRNA(Cys), cytoplasmic + 11 tRNA(His), cytoplasmic + 20 tRNA(Tyr), cytoplasmic + 25 tRNA(Ala), cytoplasmic + 23 tRNA(Asn), cytoplasmic + 18 tRNA(Gln), cytoplasmic + 36 tRNA(Gly), cytoplasmic + 41 tRNA(Lys), cytoplasmic + 25 tRNA(Phe), cytoplasmic + 37 tRNA(Pro), cytoplasmic + 39 tRNA(Ser), cytoplasmic + 23 tRNA(Thr), cytoplasmic + 25 tRNA(Asp), cytoplasmic + KLMA 40153 peptide + 22 s_1583 + 34 s_1591  (cytoplasm)

15235. r_KLMA_40161_peptide_translation
   3163 ATP + 6326 H2O + 3163 GTP + 122 Val-tRNA(Val) + 115 Ile-tRNA(Ile) + 145 Leu-tRNA(Leu) + 17 Trp-tRNA(Trp) + 27 Met-tRNA(Met) + 18 Cys-tRNA(Cys) + 42 His-tRNA(His) + 44 Tyr-tRNA(Tyr) + 110 Ala-tRNA(Ala) + 77 Asn-tRNA(Asn) + 40 Gln-tRNA(Gln) + 110 Gly-tRNA(Gly) + 113 Lys-tRNA(Lys) + 60 Phe-tRNA(Phe) + 67 Pro-tRNA(Pro) + 115 Ser-tRNA(Ser) + 112 Thr-tRNA(Thr) + 80 Asp-tRNA(Asp) + 60 s_0428 + 107 s_0748 -> 6326 H+ + 3163 ADP + 6326 phosphate + 3163 GDP + 122 tRNA(Val), cytoplasmic + 115 tRNA(Ile), cytoplasmic + 145 tRNA(Leu), cytoplasmic + 17 tRNA(Trp), cytoplasmic + 27 tRNA(Met), cytoplasmic + 18 tRNA(Cys), cytoplasmic + 42 tRNA(His), cytoplasmic + 44 tRNA(Tyr), cytoplasmic + 110 tRNA(Ala), cytoplasmic + 77 tRNA(Asn), cytoplasmic + 40 tRNA(Gln), cytoplasmic + 110 tRNA(Gly), cytoplasmic + 113 tRNA(Lys), cytoplasmic + 60 tRNA(Phe), cytoplasmic + 67 tRNA(Pro), cytoplasmic + 115 tRNA(Ser), cytoplasmic + 112 tRNA(Thr), cytoplasmic + 80 tRNA(Asp), cytoplasmic + KLMA 40161 peptide + 60 s_1583 + 107 s_1591  (cytoplasm)

15236. r_KLMA_40163_peptide_translation
   695 ATP + 1390 H2O + 695 GTP + 28 Val-tRNA(Val) + 23 Ile-tRNA(Ile) + 32 Leu-tRNA(Leu) + 5 Trp-tRNA(Trp) + 9 Met-tRNA(Met) + 2 Cys-tRNA(Cys) + 5 His-tRNA(His) + 25 Tyr-tRNA(Tyr) + 25 Ala-tRNA(Ala) + 14 Asn-tRNA(Asn) + 12 Gln-tRNA(Gln) + 22 Gly-tRNA(Gly) + 29 Lys-tRNA(Lys) + 16 Phe-tRNA(Phe) + 13 Pro-tRNA(Pro) + 21 Ser-tRNA(Ser) + 21 Thr-tRNA(Thr) + 15 Asp-tRNA(Asp) + 11 s_0428 + 19 s_0748 -> 1390 H+ + 695 ADP + 1390 phosphate + 695 GDP + 28 tRNA(Val), cytoplasmic + 23 tRNA(Ile), cytoplasmic + 32 tRNA(Leu), cytoplasmic + 5 tRNA(Trp), cytoplasmic + 9 tRNA(Met), cytoplasmic + 2 tRNA(Cys), cytoplasmic + 5 tRNA(His), cytoplasmic + 25 tRNA(Tyr), cytoplasmic + 25 tRNA(Ala), cytoplasmic + 14 tRNA(Asn), cytoplasmic + 12 tRNA(Gln), cytoplasmic + 22 tRNA(Gly), cytoplasmic + 29 tRNA(Lys), cytoplasmic + 16 tRNA(Phe), cytoplasmic + 13 tRNA(Pro), cytoplasmic + 21 tRNA(Ser), cytoplasmic + 21 tRNA(Thr), cytoplasmic + 15 tRNA(Asp), cytoplasmic + KLMA 40163 peptide + 11 s_1583 + 19 s_1591  (cytoplasm)

15237. r_KLMA_40176_peptide_translation
   3033 ATP + 6066 H2O + 3033 GTP + 104 Val-tRNA(Val) + 130 Ile-tRNA(Ile) + 174 Leu-tRNA(Leu) + 24 Trp-tRNA(Trp) + 36 Met-tRNA(Met) + 16 Cys-tRNA(Cys) + 34 His-tRNA(His) + 55 Tyr-tRNA(Tyr) + 98 Ala-tRNA(Ala) + 58 Asn-tRNA(Asn) + 57 Gln-tRNA(Gln) + 87 Gly-tRNA(Gly) + 87 Lys-tRNA(Lys) + 74 Phe-tRNA(Phe) + 47 Pro-tRNA(Pro) + 132 Ser-tRNA(Ser) + 90 Thr-tRNA(Thr) + 65 Asp-tRNA(Asp) + 68 s_0428 + 80 s_0748 -> 6066 H+ + 3033 ADP + 6066 phosphate + 3033 GDP + 104 tRNA(Val), cytoplasmic + 130 tRNA(Ile), cytoplasmic + 174 tRNA(Leu), cytoplasmic + 24 tRNA(Trp), cytoplasmic + 36 tRNA(Met), cytoplasmic + 16 tRNA(Cys), cytoplasmic + 34 tRNA(His), cytoplasmic + 55 tRNA(Tyr), cytoplasmic + 98 tRNA(Ala), cytoplasmic + 58 tRNA(Asn), cytoplasmic + 57 tRNA(Gln), cytoplasmic + 87 tRNA(Gly), cytoplasmic + 87 tRNA(Lys), cytoplasmic + 74 tRNA(Phe), cytoplasmic + 47 tRNA(Pro), cytoplasmic + 132 tRNA(Ser), cytoplasmic + 90 tRNA(Thr), cytoplasmic + 65 tRNA(Asp), cytoplasmic + KLMA 40176 peptide + 68 s_1583 + 80 s_1591  (cytoplasm)

15238. r_KLMA_40178_peptide_translation
   773 ATP + 1546 H2O + 773 GTP + 22 Val-tRNA(Val) + 26 Ile-tRNA(Ile) + 29 Leu-tRNA(Leu) + 6 Trp-tRNA(Trp) + 9 Met-tRNA(Met) + 2 Cys-tRNA(Cys) + 7 His-tRNA(His) + 17 Tyr-tRNA(Tyr) + 25 Ala-tRNA(Ala) + 10 Asn-tRNA(Asn) + 18 Gln-tRNA(Gln) + 23 Gly-tRNA(Gly) + 32 Lys-tRNA(Lys) + 19 Phe-tRNA(Phe) + 28 Pro-tRNA(Pro) + 26 Ser-tRNA(Ser) + 23 Thr-tRNA(Thr) + 19 Asp-tRNA(Asp) + 18 s_0428 + 27 s_0748 -> 1546 H+ + 773 ADP + 1546 phosphate + 773 GDP + 22 tRNA(Val), cytoplasmic + 26 tRNA(Ile), cytoplasmic + 29 tRNA(Leu), cytoplasmic + 6 tRNA(Trp), cytoplasmic + 9 tRNA(Met), cytoplasmic + 2 tRNA(Cys), cytoplasmic + 7 tRNA(His), cytoplasmic + 17 tRNA(Tyr), cytoplasmic + 25 tRNA(Ala), cytoplasmic + 10 tRNA(Asn), cytoplasmic + 18 tRNA(Gln), cytoplasmic + 23 tRNA(Gly), cytoplasmic + 32 tRNA(Lys), cytoplasmic + 19 tRNA(Phe), cytoplasmic + 28 tRNA(Pro), cytoplasmic + 26 tRNA(Ser), cytoplasmic + 23 tRNA(Thr), cytoplasmic + 19 tRNA(Asp), cytoplasmic + KLMA 40178 peptide + 18 s_1583 + 27 s_1591  (cytoplasm)

15239. r_KLMA_40179_peptide_translation
   1241 ATP + 2482 H2O + 1241 GTP + 31 Val-tRNA(Val) + 39 Ile-tRNA(Ile) + 58 Leu-tRNA(Leu) + 13 Trp-tRNA(Trp) + 15 Met-tRNA(Met) + 7 Cys-tRNA(Cys) + 9 His-tRNA(His) + 41 Tyr-tRNA(Tyr) + 46 Ala-tRNA(Ala) + 20 Asn-tRNA(Asn) + 24 Gln-tRNA(Gln) + 28 Gly-tRNA(Gly) + 55 Lys-tRNA(Lys) + 52 Phe-tRNA(Phe) + 25 Pro-tRNA(Pro) + 36 Ser-tRNA(Ser) + 32 Thr-tRNA(Thr) + 28 Asp-tRNA(Asp) + 27 s_0428 + 34 s_0748 -> 2482 H+ + 1241 ADP + 2482 phosphate + 1241 GDP + 31 tRNA(Val), cytoplasmic + 39 tRNA(Ile), cytoplasmic + 58 tRNA(Leu), cytoplasmic + 13 tRNA(Trp), cytoplasmic + 15 tRNA(Met), cytoplasmic + 7 tRNA(Cys), cytoplasmic + 9 tRNA(His), cytoplasmic + 41 tRNA(Tyr), cytoplasmic + 46 tRNA(Ala), cytoplasmic + 20 tRNA(Asn), cytoplasmic + 24 tRNA(Gln), cytoplasmic + 28 tRNA(Gly), cytoplasmic + 55 tRNA(Lys), cytoplasmic + 52 tRNA(Phe), cytoplasmic + 25 tRNA(Pro), cytoplasmic + 36 tRNA(Ser), cytoplasmic + 32 tRNA(Thr), cytoplasmic + 28 tRNA(Asp), cytoplasmic + KLMA 40179 peptide + 27 s_1583 + 34 s_1591  (cytoplasm)

15240. r_KLMA_40191_peptide_translation
   1611 ATP + 3222 H2O + 1611 GTP + 59 Val-tRNA(Val) + 43 Ile-tRNA(Ile) + 61 Leu-tRNA(Leu) + 10 Trp-tRNA(Trp) + 13 Met-tRNA(Met) + 9 Cys-tRNA(Cys) + 16 His-tRNA(His) + 34 Tyr-tRNA(Tyr) + 44 Ala-tRNA(Ala) + 37 Asn-tRNA(Asn) + 18 Gln-tRNA(Gln) + 46 Gly-tRNA(Gly) + 77 Lys-tRNA(Lys) + 34 Phe-tRNA(Phe) + 47 Pro-tRNA(Pro) + 50 Ser-tRNA(Ser) + 44 Thr-tRNA(Thr) + 47 Asp-tRNA(Asp) + 44 s_0428 + 72 s_0748 -> 3222 H+ + 1611 ADP + 3222 phosphate + 1611 GDP + 59 tRNA(Val), cytoplasmic + 43 tRNA(Ile), cytoplasmic + 61 tRNA(Leu), cytoplasmic + 10 tRNA(Trp), cytoplasmic + 13 tRNA(Met), cytoplasmic + 9 tRNA(Cys), cytoplasmic + 16 tRNA(His), cytoplasmic + 34 tRNA(Tyr), cytoplasmic + 44 tRNA(Ala), cytoplasmic + 37 tRNA(Asn), cytoplasmic + 18 tRNA(Gln), cytoplasmic + 46 tRNA(Gly), cytoplasmic + 77 tRNA(Lys), cytoplasmic + 34 tRNA(Phe), cytoplasmic + 47 tRNA(Pro), cytoplasmic + 50 tRNA(Ser), cytoplasmic + 44 tRNA(Thr), cytoplasmic + 47 tRNA(Asp), cytoplasmic + KLMA 40191 peptide + 44 s_1583 + 72 s_1591  (cytoplasm)

15241. r_KLMA_40194_peptide_translation
   1181 ATP + 2362 H2O + 1181 GTP + 45 Val-tRNA(Val) + 33 Ile-tRNA(Ile) + 59 Leu-tRNA(Leu) + 3 Trp-tRNA(Trp) + 11 Met-tRNA(Met) + 10 Cys-tRNA(Cys) + 12 His-tRNA(His) + 21 Tyr-tRNA(Tyr) + 38 Ala-tRNA(Ala) + 31 Asn-tRNA(Asn) + 12 Gln-tRNA(Gln) + 40 Gly-tRNA(Gly) + 40 Lys-tRNA(Lys) + 17 Phe-tRNA(Phe) + 34 Pro-tRNA(Pro) + 53 Ser-tRNA(Ser) + 31 Thr-tRNA(Thr) + 49 Asp-tRNA(Asp) + 23 s_0428 + 28 s_0748 -> 2362 H+ + 1181 ADP + 2362 phosphate + 1181 GDP + 45 tRNA(Val), cytoplasmic + 33 tRNA(Ile), cytoplasmic + 59 tRNA(Leu), cytoplasmic + 3 tRNA(Trp), cytoplasmic + 11 tRNA(Met), cytoplasmic + 10 tRNA(Cys), cytoplasmic + 12 tRNA(His), cytoplasmic + 21 tRNA(Tyr), cytoplasmic + 38 tRNA(Ala), cytoplasmic + 31 tRNA(Asn), cytoplasmic + 12 tRNA(Gln), cytoplasmic + 40 tRNA(Gly), cytoplasmic + 40 tRNA(Lys), cytoplasmic + 17 tRNA(Phe), cytoplasmic + 34 tRNA(Pro), cytoplasmic + 53 tRNA(Ser), cytoplasmic + 31 tRNA(Thr), cytoplasmic + 49 tRNA(Asp), cytoplasmic + KLMA 40194 peptide + 23 s_1583 + 28 s_1591  (cytoplasm)